De Novo Triacylglycerol Biosynthesis TG(18:1(11Z)/14:1(9Z)/18:1(11Z)) (SMP0171084)

Organism: Rattus norvegicus
Category: Metabolite Pathway / Metabolic
Propagated by homology from SMP0021780

Reactions among these elements
1. Dihydroxyacetone phosphate + NADH => Glycerol 3-phosphate + NAD; enzyme: Glycerol-3-phosphate dehydrogenase [NAD(+)], cytoplasmic
2. cis-Vaccenoyl-CoA + Glycerol 3-phosphate => Coenzyme A + LysoPA(18:1(11Z)/0:0); enzyme: Glycerol-3-phosphate acyltransferase (Gpat2), glycerol-3-phosphate acyltransferase
3. LysoPA(18:1(11Z)/0:0) + Myristoleoyl-CoA => Coenzyme A + PA(18:1(11Z)/14:1(9Z)); enzyme: 1-Acyl-sn-glycerol-3-phosphate acyltransferase
4. PA(18:1(11Z)/14:1(9Z)) + Water => DG(18:1(11Z)/14:1(9Z)/0:0) + Phosphate; enzyme: Phosphatidate phosphatase
5. DG(18:1(11Z)/14:1(9Z)/0:0) + cis-Vaccenoyl-CoA => TG(18:1(11Z)/14:1(9Z)/18:1(11Z)) + Coenzyme A; enzyme: Diacylglycerol O-acyltransferase

Proteins
Glycerol-3-phosphate dehydrogenase [NAD(+)], cytoplasmic (Gpd1, Q5I0F4)

Metabolites
cis-Vaccenoyl-CoA; Coenzyme A; DG(18:1(11Z)/14:1(9Z)/0:0); Dihydroxyacetone phosphate; Glycerol 3-phosphate; Hydrogen Ion; LysoPA(18:1(11Z)/0:0); Myristoleoyl-CoA; NAD; NADH; PA(18:1(11Z)/14:1(9Z)); Phosphate; TG(18:1(11Z)/14:1(9Z)/18:1(11Z)); Water

Summary
A triglyceride (TG, triacylglycerol, TAG, or triacylglyceride) is an ester derived from glycerol and three fatty acids. Triglycerides are the main constituents of body fat in humans and other animals, as well as vegetable fat. They are also present in the blood to enable the bidirectional transference of adipose fat and blood glucose from the liver, and are a major component of human skin oils. (Wikipedia) De novo biosynthesis of triglycerides is also known as the phosphatidic acid pathway, and it is mainly associated with the liver and adipose tissue. All membrane-localized enzymes are coloured dark green in the image. First, dihydroxyacetone phosphate (or glycerone phosphate) from glycolysis is used by the cytosolic enzyme glycerol-3-phosphate dehydrogenase [NAD(+)] to synthesize sn-glycerol 3-phosphate. Second, the mitochondrial outer membrane enzyme glycerol-3-phosphate acyltransferase esterifies an acyl-group to the sn-1 position of sn-glycerol 3-phosphate to form 1-acyl-sn-glycerol 3-phosphate (lysophosphatidic acid or LPA). The next three steps are localized to the endoplasmic reticulum membrane. The enzyme 1-acyl-sn-glycerol-3-phosphate acyltransferase converts LPA into phosphatidic acid (1,2-diacyl-sn-glycerol 3-phosphate) by esterifying an acyl-group to the sn-2 position of the glycerol backbone. Next, magnesium-dependent phosphatidate phosphatase catalyzes the conversion of phosphatidic acid into diacylglycerol. Last, the enzyme diacylglycerol O-acyltransferase synthesizes triacylglycerol from diacylglycerol and a fatty acyl-CoA.

References
PMID 15057822, PMID 22673903